Deoxyribose and Deoxynucleoside Catabolism in Listeria monocytogenes J0161
Subsystem of Listeria_monocytogenes_J0161_SEED_model (yw595/SEED), a genome-scale metabolic model of Listeria monocytogenes J0161. It holds 5 reactions and 4 genes.

1. Deoxyadenosine:orthophosphate ribosyltransferase (rxn01859), EC 2.4.2.4
   Phosphate + H+ + Deoxyadenosine <-> Adenine + deoxyribose-1-phosphate  (cytosol)
   Genes: (peg.162) or (peg.61)

2. 2-Deoxy-D-ribose 1-phosphate 1,5-phosphomutase (rxn01986), EC 5.4.2.7
   deoxyribose-1-phosphate <-> deoxyribose-5-phosphate  (cytosol)
   Genes: peg.163

3. 2-Deoxy-D-ribose-5-phosphate acetaldehyde-lyase (rxn00784), EC 4.1.2.4
   deoxyribose-5-phosphate <-> Acetaldehyde + Glyceraldehyde3-phosphate  (cytosol)
   Genes: peg.204

4. Deoxyguanosine:orthophosphate ribosyltransferase (rxn01446), EC 2.4.2.4
   Phosphate + H+ + Deoxyguanosine <-> Guanine + deoxyribose-1-phosphate  (cytosol)
   Genes: (peg.162) or (peg.61)

5. D-Ribose 1,5-phosphomutase (rxn00778), EC 5.4.2.7
   Ribose 1-phosphate <-> ribose-5-phosphate  (cytosol)
   Genes: peg.163

Genes: peg.162, peg.61, peg.163, peg.204